Pathway: Glutathione metabolism - Paenibacillus sp. RUD330
KEGG pathway prud00480
Organism: Paenibacillus sp. RUD330 (Prokaryotes > Bacteria > Bacilli > Paenibacillus)
Derived from the reference map by orthology, which does not show that the pathway is active here.
Only part of this genome's gene assignments is listed here.
Class: Metabolism > Metabolism of other amino acids

[Reactions]
  Glutathione => Glutathione disulfide. Hydrogen peroxide + 2 Glutathione <=> Glutathione disulfide + 2 H2O (R00274, EC 1.11.1.9). Catalysed by glutathione peroxidase: CIC07_15180.
  NADP+ => NADPH. Isocitrate + NADP+ <=> 2-Oxoglutarate + CO2 + NADPH + H+ (R00267, EC 1.1.1.42). Catalysed by isocitrate dehydrogenase: icd (CIC07_09865).
  NADP+ => NADPH. 6-Phospho-D-gluconate + NADP+ <=> D-Ribulose 5-phosphate + CO2 + NADPH + H+ (R01528, EC 1.1.1.44). Catalysed by 6-phosphogluconate dehydrogenase: gnd (CIC07_04695), gndA (CIC07_06765).
